One subsystem of Path2Models BMID000000140945, a genome-scale metabolic model of Streptococcus pyogenes M1 GAS: 4 reactions and 3 genes.
The model assigns no subsystems; reactions are grouped by the KEGG pathway of their KEGG reaction, so a group may be only a fragment of its pathway. Arrows are two-way because the pipeline did not curate directions.

1. ATP:FMN adenylyltransferase, EC 2.7.7.2
   H(+) + ATP + flavin mononucleotide <-> diphosphate(3-) + FAD  (intracellular)
   Genes: SPy_1250
   KEGG R00161

2. riboflavin-5-phosphate phosphohydrolase (acid optimum), EC 3.1.3.-, 3.1.3.2
   H2O + flavin mononucleotide <-> riboflavin + phosphate  (intracellular)
   Genes: SPy_1113
   KEGG R00548

3. ATP:riboflavin 5'-phosphotransferase, EC 2.7.1.26
   H(+) + flavin mononucleotide + ADP <-> riboflavin + ATP  (intracellular)
   Genes: SPy_1250 or MetaCyc_GJ81_1037_MONOMER
   KEGG R00549

4. CTP:riboflavin 5'-phosphotransferase, EC 2.7.1.161
   H(+) + CDP + flavin mononucleotide <-> riboflavin + CTP(3-)  (intracellular)
   Genes: SPy_1250
   KEGG R08574

Genes: SPy_1250, SPy_1113, MetaCyc_GJ81_1037_MONOMER

Subsystem: Riboflavin metabolism